Pathway: Metabolic pathways - Canis lupus dingo (dingo) (part 6 of 14)
KEGG pathway clud01100
Organism: Canis lupus dingo (dingo) (Eukaryotes > Animals > Mammals > Carnivora)
Projected from a reference pathway through KEGG orthologs, so not all of it need apply to this organism.

[Glycosphingolipid biosynthesis, lacto-series, LacCer => Lc4Cer (module M00070, complete in this genome)]
(2) Lc3Cer <=> Lc4Cer. UDP-D-galactose + Lc3Cer <=> UDP + Lc4Cer (R06006, EC 2.4.1.86). Catalysed by beta-1,3-galactosyltransferase 5: B3GALT5 (112661774); beta-1,3-galactosyltransferase 1: B3GALT1 (112668039); beta-1,3-galactosyltransferase 2: B3GALT2 (112643177).

[Glycogen degradation, glycogen => glucose-6P (module M00855, complete in this genome)]
(1) Starch <=> D-Glucose 1-phosphate. Starch + Orthophosphate <=> Amylose + D-Glucose 1-phosphate (R02111, EC 2.4.1.1). Catalysed by glycogen phosphorylase: PYGL (112656863), PYGM (112659381), PYGB (112668849); glycogen debranching enzyme: AGL (112640786).
(2) D-Glucose 1-phosphate <=> D-Glucose 6-phosphate (R08639, EC 5.4.2.2). Catalysed by phosphoglucomutase: PGM1 (112647157).

[GDP-L-Fuc biosynthesis, GDP-Man => GDP-L-Fuc (module M01016, complete in this genome)]
(1) GDP-mannose <=> GDP-4-dehydro-6-deoxy-D-mannose. GDP-mannose <=> GDP-4-dehydro-6-deoxy-D-mannose + H2O (R00888, EC 4.2.1.47). Catalysed by GDPmannose 4,6-dehydratase: GMDS (112659433).
(2) GDP-4-dehydro-6-deoxy-D-mannose <=> GDP-L-fucose. GDP-L-fucose + NADP+ <=> GDP-4-dehydro-6-deoxy-D-mannose + NADPH + H+ (R05692, EC 1.1.1.271). Catalysed by GDP-L-fucose synthase: GFUS (112662206).

[GDP-L-Fuc biosynthesis, L-Fuc => GDP-L-Fuc (module M01001, complete in this genome)]
(1) L-Fucose <=> L-Fucose 1-phosphate. ATP + L-Fucose <=> ADP + L-Fucose 1-phosphate (R03161, EC 2.7.1.52). Catalysed by fucokinase: FCSK (112646619).
(2) L-Fucose 1-phosphate <=> GDP-L-fucose. GTP + L-Fucose 1-phosphate <=> Diphosphate + GDP-L-fucose (R01951, EC 2.7.7.30). Catalysed by fucose-1-phosphate guanylyltransferase: FPGT (112641049).

[Bile acid biosynthesis, cholesterol => cholate/chenodeoxycholate (module M00104, partly present)]
(1) Cholesterol <=> 7alpha-Hydroxycholesterol. Cholesterol + Oxygen + [Reduced NADPH---hemoprotein reductase] <=> 7alpha-Hydroxycholesterol + [Oxidized NADPH---hemoprotein reductase] + H2O (R01463, EC 1.14.14.23). Catalysed by cholesterol 7alpha-monooxygenase: 112678486.
(2) 7alpha-Hydroxycholesterol <=> 7alpha-Hydroxycholest-4-en-3-one. 7alpha-Hydroxycholesterol + NAD+ <=> 7alpha-Hydroxycholest-4-en-3-one + NADH + H+ (R04263, EC 1.1.1.181). Catalysed by cholest-5-ene-3beta,7alpha-diol 3beta-dehydrogenase: HSD3B7 (112640123).
(3) 7alpha-Hydroxycholest-4-en-3-one <=> 4-Cholesten-7alpha,12alpha-diol-3-one. 7alpha-Hydroxycholest-4-en-3-one + [Reduced NADPH---hemoprotein reductase] + Oxygen <=> 4-Cholesten-7alpha,12alpha-diol-3-one + [Oxidized NADPH---hemoprotein reductase] + H2O (R04826, EC 1.14.14.139). Catalysed by sterol 12-alpha-hydroxylase: 112668685.
(4) 4-Cholesten-7alpha,12alpha-diol-3-one <=> 7alpha,12alpha-Dihydroxy-5beta-cholestan-3-one. 7alpha,12alpha-Dihydroxy-5beta-cholestan-3-one + NADP+ <=> 4-Cholesten-7alpha,12alpha-diol-3-one + NADPH + H+ (R04823, EC 1.3.1.3). Catalysed by 3-oxo-5-beta-steroid 4-dehydrogenase: 112650929, AKR1D1 (112667108).
(5) 7alpha,12alpha-Dihydroxy-5beta-cholestan-3-one <=> 3alpha,7alpha,12alpha-Trihydroxy-5beta-cholestane. Reaction R04824 or R04825. No gene is listed for this step.
(6) 3alpha,7alpha,12alpha-Trihydroxy-5beta-cholestane <=> 3alpha,7alpha,12alpha,26-Tetrahydroxy-5beta-cholestane. 3alpha,7alpha,12alpha-Trihydroxy-5beta-cholestane + Oxygen + 2 H+ + 2 Reduced adrenal ferredoxin <=> 3alpha,7alpha,12alpha,26-Tetrahydroxy-5beta-cholestane + H2O + 2 Oxidized adrenal ferredoxin (R04807, EC 1.14.15.15). Catalysed by cholestanetriol 26-monooxygenase: 112656756.
(7) 3alpha,7alpha,12alpha,26-Tetrahydroxy-5beta-cholestane <=> 3alpha,7alpha,12alpha-Trihydroxy-5beta-cholestan-26-al (R08759, EC 1.14.15.15). Catalysed by cholestanetriol 26-monooxygenase: 112656756.
(8) 3alpha,7alpha,12alpha-Trihydroxy-5beta-cholestan-26-al <=> 3alpha,7alpha,12alpha-Trihydroxy-5beta-cholestanoate. 3alpha,7alpha,12alpha-Trihydroxy-5beta-cholestan-26-al + Oxygen + 2 H+ + 2 Reduced adrenal ferredoxin <=> 3alpha,7alpha,12alpha-Trihydroxy-5beta-cholestanoate + H2O + 2 Oxidized adrenal ferredoxin (R08761, EC 1.14.15.15). Catalysed by cholestanetriol 26-monooxygenase: 112656756.
(9) 3alpha,7alpha,12alpha-Trihydroxy-5beta-cholestanoate <=> (25R)-3alpha,7alpha,12alpha-Trihydroxy-5beta-cholestan-26-oyl-CoA. 3alpha,7alpha,12alpha-Trihydroxy-5beta-cholestanoate + ATP + CoA <=> (25R)-3alpha,7alpha,12alpha-Trihydroxy-5beta-cholestan-26-oyl-CoA + AMP + Diphosphate (R08733, EC 6.2.1.7). Catalysed by solute carrier family 27 (fatty acid transporter), member 5: SLC27A5.
(10) (25R)-3alpha,7alpha,12alpha-Trihydroxy-5beta-cholestan-26-oyl-CoA <=> (25S)-3alpha,7alpha,12alpha-Trihydroxy-5beta-cholestan-26-oyl-CoA (R08734, EC 5.1.99.4). Catalysed by alpha-methylacyl-CoA racemase: AMACR (112652843).
(11) (25S)-3alpha,7alpha,12alpha-Trihydroxy-5beta-cholestan-26-oyl-CoA <=> (24E)-3alpha,7alpha,12alpha-Trihydroxy-5beta-cholest-24-enoyl-CoA. Reaction R08735 (ACOX2), as in step 1 of module M00862.
(12) (24E)-3alpha,7alpha,12alpha-Trihydroxy-5beta-cholest-24-enoyl-CoA <=> (24R,25R)-3alpha,7alpha,12alpha,24-Tetrahydroxy-5beta-cholestanoyl-CoA. Reaction R04813 (HSD17B4), as in step 2 of module M00862.
(13) (24R,25R)-3alpha,7alpha,12alpha,24-Tetrahydroxy-5beta-cholestanoyl-CoA <=> 3alpha,7alpha,12alpha-Trihydroxy-5beta-24-oxocholestanoyl-CoA. Reaction R04812 (HSD17B4), as in step 3 of module M00862.
(14) 3alpha,7alpha,12alpha-Trihydroxy-5beta-24-oxocholestanoyl-CoA <=> Choloyl-CoA. Reaction R03719 (SCP2), as in step 4 of module M00862.
(15) Choloyl-CoA <=> Cholic acid. Choloyl-CoA + H2O <=> Cholic acid + CoA (R07296, EC 3.1.2.27). Catalysed by bile acid-CoA:amino acid N-acyltransferase: BAAT, 112649972; acyl-CoA thioesterase 8: ACOT8 (112674049).
(16) From the product of step 2: 7alpha-Hydroxycholest-4-en-3-one <=> 7alpha-Hydroxy-5beta-cholestan-3-one. 7alpha-Hydroxy-5beta-cholestan-3-one + NADP+ <=> 7alpha-Hydroxycholest-4-en-3-one + NADPH + H+ (R04817, EC 1.3.1.3). Catalysed by 3-oxo-5-beta-steroid 4-dehydrogenase: 112650929, AKR1D1.
(17) 7alpha-Hydroxy-5beta-cholestan-3-one <=> 3alpha,7alpha-Dihydroxy-5beta-cholestane. Reaction R04818 or R04819. No gene is listed for this step.
(18) 3alpha,7alpha-Dihydroxy-5beta-cholestane <=> 3alpha,7alpha,26-Trihydroxy-5beta-cholestane. 3alpha,7alpha-Dihydroxy-5beta-cholestane + Oxygen + 2 H+ + 2 Reduced adrenal ferredoxin <=> 3alpha,7alpha,26-Trihydroxy-5beta-cholestane + H2O + 2 Oxidized adrenal ferredoxin (R04806, EC 1.14.15.15). Catalysed by cholestanetriol 26-monooxygenase: 112656756.
(19) 3alpha,7alpha,26-Trihydroxy-5beta-cholestane <=> 3alpha,7alpha-Dihydroxy-5beta-cholestan-26-al (R08758, EC 1.14.15.15). Catalysed by cholestanetriol 26-monooxygenase: 112656756.
(20) 3alpha,7alpha-Dihydroxy-5beta-cholestan-26-al <=> 3alpha,7alpha-Dihydroxy-5beta-cholestanate. 3alpha,7alpha-Dihydroxy-5beta-cholestan-26-al + Oxygen + 2 H+ + 2 Reduced adrenal ferredoxin <=> 3alpha,7alpha-Dihydroxy-5beta-cholestanate + H2O + 2 Oxidized adrenal ferredoxin (R08760, EC 1.14.15.15). Catalysed by cholestanetriol 26-monooxygenase: 112656756.
(21) 3alpha,7alpha-Dihydroxy-5beta-cholestanate <=> (25R)-3alpha,7alpha-Dihydroxy-5beta-cholestanoyl-CoA. 3alpha,7alpha-Dihydroxy-5beta-cholestanate + ATP + CoA <=> (25R)-3alpha,7alpha-Dihydroxy-5beta-cholestanoyl-CoA + AMP + Diphosphate (R08738, EC 6.2.1.7). Catalysed by solute carrier family 27 (fatty acid transporter), member 5: SLC27A5.
(22) (25R)-3alpha,7alpha-Dihydroxy-5beta-cholestanoyl-CoA <=> (25S)-3alpha,7alpha-Dihydroxy-5beta-cholestanoyl-CoA (R08739, EC 5.1.99.4). Catalysed by alpha-methylacyl-CoA racemase: AMACR.
(23) (25S)-3alpha,7alpha-Dihydroxy-5beta-cholestanoyl-CoA <=> (24E)-3alpha,7alpha-Dihydroxy-5beta-cholest-24-enoyl-CoA. Reaction R08740 (ACOX2), as in step 5 of module M00862.
(24) (24E)-3alpha,7alpha-Dihydroxy-5beta-cholest-24-enoyl-CoA <=> (24R,25R)-3alpha,7alpha,24-Trihydroxy-5beta-cholestanoyl-CoA. Reaction R04809 (HSD17B4), as in step 6 of module M00862.
(25) (24R,25R)-3alpha,7alpha,24-Trihydroxy-5beta-cholestanoyl-CoA <=> 3alpha,7alpha-Dihydroxy-5beta-24-oxocholestanoyl-CoA. Reaction R04810 (HSD17B4), as in step 7 of module M00862.
(26) 3alpha,7alpha-Dihydroxy-5beta-24-oxocholestanoyl-CoA <=> Chenodeoxycholoyl-CoA. Reaction R04811 (SCP2), as in step 8 of module M00862.
(27) Chenodeoxycholoyl-CoA <=> Chenodeoxycholate. Chenodeoxycholate + CoA <=> Chenodeoxycholoyl-CoA + H2O (R03974, EC 3.1.2.27). Catalysed by bile acid-CoA:amino acid N-acyltransferase: BAAT, 112649972; acyl-CoA thioesterase 8: ACOT8.

[Citrate cycle (TCA cycle, Krebs cycle) (module M00009, partly present)]
(1) Acetyl-CoA + Oxaloacetate <=> Citrate. Reaction R00351. No gene is listed for this step.
(2) Citrate <=> Isocitrate. Citrate <=> cis-Aconitate + H2O (R01325, EC 4.2.1.3). Catalysed by aconitate hydratase: ACO1 (112649816), ACO2 (112667073). Then: Isocitrate <=> cis-Aconitate + H2O (R01900, EC 4.2.1.3). Catalysed by aconitate hydratase: ACO1, ACO2. Alternatively: Citrate <=> Isocitrate (R01324, EC 4.2.1.3). Catalysed by aconitate hydratase: ACO1, ACO2.
(3) Isocitrate <=> 2-Oxoglutarate. Isocitrate + NADP+ <=> Oxalosuccinate + NADPH + H+ (R01899, EC 1.1.1.42). Catalysed by isocitrate dehydrogenase: IDH2 (112653940), IDH1 (112656384). Then: Oxalosuccinate <=> 2-Oxoglutarate + CO2 (R00268, EC 1.1.1.42). Catalysed by isocitrate dehydrogenase: IDH2, IDH1. Alternatively: Isocitrate + NADP+ <=> 2-Oxoglutarate + CO2 + NADPH + H+ (R00267, EC 1.1.1.42). Catalysed by isocitrate dehydrogenase: IDH2, IDH1. Alternatively: Isocitrate + NAD+ <=> 2-Oxoglutarate + CO2 + NADH + H+ (R00709, EC 1.1.1.41). Catalysed by isocitrate dehydrogenase (NAD+): IDH3A (112654145), 112667757, IDH3G (112668384), IDH3B (112673693).
(4) 2-Oxoglutarate + Enzyme N6-(lipoyl)lysine => [Dihydrolipoyllysine-residue succinyltransferase] S-succinyldihydrolipoyllysine. Reaction R00621 (OGDH, OGDHL), as in step 1 of module M00011. Then: Reaction R03316 (OGDH, OGDHL), as in step 1 of module M00011. Alternatively: Reaction R01700 (OGDH, OGDHL), as in step 1 of module M00011.
(5) [Dihydrolipoyllysine-residue succinyltransferase] S-succinyldihydrolipoyllysine => Succinyl-CoA + Enzyme N6-(dihydrolipoyl)lysine. Reaction R02570 (DLST), as in step 2 of module M00011.
(6) Enzyme N6-(dihydrolipoyl)lysine <=> Enzyme N6-(lipoyl)lysine. Reaction R07618 (DLD), as in step 7 of module M00032.
(7) Succinyl-CoA <=> Succinate. Reaction R00432 (SUCLG1, SUCLG2, SUCLA2), as in step 4 of module M00011. Alternatively: Reaction R00727 (SUCLG1, SUCLG2, SUCLA2), as in step 4 of module M00011.
(8) Succinate <=> Fumarate. Reaction R02164 (SDHA, SDHB, 112675119, SDHC, SDHD), as in step 5 of module M00011.
(9) Fumarate <=> (S)-Malate. Reaction R01082 (FH), as in step 6 of module M00011.
(10) (S)-Malate <=> Oxaloacetate. Reaction R00342 (MDH1, MDH2, 112654398, 112655764, 112664941, 112669446), as in step 7 of module M00011.

[Photorespiration (module M00532, partly present)]
(1) D-Ribulose 1,5-bisphosphate <=> 2-Phosphoglycolate + 3-Phospho-D-glycerate. Reaction R03140. No gene is listed for this step.
(2) 2-Phosphoglycolate <=> Glycolate. 2-Phosphoglycolate + H2O <=> Glycolate + Orthophosphate (R01334, EC 3.1.3.18). Catalysed by phosphoglycolate phosphatase: PGP (112640539).
(3) Glycolate + Oxygen <=> Glyoxylate + Hydrogen peroxide (R00475, EC 1.1.3.15). Catalysed by (S)-2-hydroxy-acid oxidase: HAO2 (112664109), HAO1 (112673614).
(4) Hydrogen peroxide => Oxygen. 2 Hydrogen peroxide <=> Oxygen + 2 H2O (R00009, EC 1.11.1.6). Catalysed by catalase: CAT (112663457).
(5) From the product of step 3: Glyoxylate + L-Glutamate <=> 2-Oxoglutarate + Glycine. Glycine + 2-Oxoglutarate <=> Glyoxylate + L-Glutamate (R00372, EC 2.6.1.44). Catalysed by alanine-glyoxylate transaminase / (R)-3-amino-2-methylpropionate-pyruvate transaminase: AGXT2 (112652638); alanine-glyoxylate transaminase / serine-glyoxylate transaminase / serine-pyruvate transaminase: AGXT (112670025).
  Alternative to step 5: Glyoxylate <=> Glycine. L-Alanine + Glyoxylate <=> Pyruvate + Glycine (R00369, EC 2.6.1.44). Catalysed by alanine-glyoxylate transaminase / (R)-3-amino-2-methylpropionate-pyruvate transaminase: AGXT2; alanine-glyoxylate transaminase / serine-glyoxylate transaminase / serine-pyruvate transaminase: AGXT.
(6) Glycine <=> L-Serine. Reaction R00945 (SHMT1, SHMT2), as in step 1 of module M00141.
(7) L-Serine + Glyoxylate <=> Hydroxypyruvate + Glycine (R00588, EC 2.6.1.45). Catalysed by alanine-glyoxylate transaminase / serine-glyoxylate transaminase / serine-pyruvate transaminase: AGXT.
(8) Hydroxypyruvate <=> D-Glycerate. D-Glycerate + NAD+ <=> Hydroxypyruvate + NADH + H+ (R01388, EC 1.1.1.81). Catalysed by glyoxylate/hydroxypyruvate reductase: GRHPR (112650245). Alternatively: D-Glycerate + NADP+ <=> Hydroxypyruvate + NADPH + H+ (R01392, EC 1.1.1.79, 1.1.1.81). Catalysed by glyoxylate/hydroxypyruvate reductase: GRHPR.
(9) D-Glycerate <=> 3-Phospho-D-glycerate. Reaction R01514. No gene is listed for this step.
(10) From the product of step 7: Glycine <=> Ammonia. Reaction R01221 (GLDC, DLD, AMT, 112667393, GCSH), as in step 4 of module M00621.

[Tetrahydrofolate biosynthesis, GTP => THF (module M00126, partly present)]
(1) GTP <=> Formamidopyrimidine nucleoside triphosphate. Reaction R00428 (GCH1), as in step 1 of module M00842.
(2) Formamidopyrimidine nucleoside triphosphate <=> 2,5-Diaminopyrimidine nucleoside triphosphate. Reaction R05046 (GCH1), as in step 2 of module M00842.
(3) 2,5-Diaminopyrimidine nucleoside triphosphate <=> 2,5-Diamino-6-(5'-triphosphoryl-3',4'-trihydroxy-2'-oxopentyl)-amino-4-oxopyrimidine. Reaction R05048 (GCH1), as in step 3 of module M00842.
(4) 2,5-Diamino-6-(5'-triphosphoryl-3',4'-trihydroxy-2'-oxopentyl)-amino-4-oxopyrimidine <=> 7,8-Dihydroneopterin 3'-triphosphate. Reaction R04639 (GCH1), as in step 4 of module M00842.
(5) 7,8-Dihydroneopterin 3'-triphosphate <=> Dihydroneopterin phosphate. Reaction R04638. No gene is listed for this step.
(6) Dihydroneopterin phosphate <=> 7,8-Dihydroneopterin. Reaction R04621. No gene is listed for this step.
  Alternative to steps 5-6: 7,8-Dihydroneopterin 3'-triphosphate <=> 7,8-Dihydroneopterin. 7,8-Dihydroneopterin 3'-triphosphate + 3 H2O <=> 7,8-Dihydroneopterin + 3 Orthophosphate (R04620, EC 3.1.3.1). Catalysed by alkaline phosphatase: ALPL (112659997), ALPI (112670063).
(7) 7,8-Dihydroneopterin <=> 6-(Hydroxymethyl)-7,8-dihydropterin. Reaction R03504. No gene is listed for this step.
(8) 6-(Hydroxymethyl)-7,8-dihydropterin <=> 6-Hydroxymethyl-7,8-dihydropterin diphosphate. Reaction R03503. No gene is listed for this step.
(9) From the product of step 7: 6-(Hydroxymethyl)-7,8-dihydropterin <=> Dihydropteroate. Reaction R03066. No gene is listed for this step.
(10) From the product of step 8: 6-Hydroxymethyl-7,8-dihydropterin diphosphate <=> Dihydropteroate. Reaction R03067. No gene is listed for this step.
(11) Dihydropteroate <=> Dihydrofolate. ATP + Dihydropteroate + L-Glutamate <=> ADP + Orthophosphate + Dihydrofolate (R02237, EC 6.3.2.17). Catalysed by folylpolyglutamate synthase: FPGS (112677246).
(12) Dihydrofolate <=> Tetrahydrofolate. Tetrahydrofolate + NAD+ <=> Dihydrofolate + NADH + H+ (R00936, EC 1.5.1.3). Catalysed by dihydrofolate reductase: 112641868, 112642756, DHFR (112653421). Alternatively: Tetrahydrofolate + NADP+ <=> Dihydrofolate + NADPH + H+ (R00939, EC 1.5.1.3). Catalysed by dihydrofolate reductase: 112641868, 112642756, DHFR.

[GPI-anchor biosynthesis, core oligosaccharide (module M00065, partly present)]
(1) 1-Phosphatidyl-D-myo-inositol <=> (GlcNAc)1 (Ino-P)1. UDP-N-acetyl-D-glucosamine + 1-Phosphatidyl-D-myo-inositol <=> UDP + G00143 (R05916, EC 2.4.1.198). Catalysed by phosphatidylinositol N-acetylglucosaminyltransferase subunit A: PIGA (112653144); phosphatidylinositol N-acetylglucosaminyltransferase subunit H: PIGH (112657696); phosphatidylinositol N-acetylglucosaminyltransferase subunit C: PIGC (112648608); phosphatidylinositol N-acetylglucosaminyltransferase subunit Q: PIGQ (112640627); phosphatidylinositol N-acetylglucosaminyltransferase subunit P: PIGP (112661900); dolichol phosphate-mannose biosynthesis regulatory protein: DPM2 (112677256); phosphatidylinositol N-acetylglucosaminyltransferase subunit Y: PIGY (112645520).
(2) (GlcNAc)1 (Ino-P)1 <=> (GlcN)1 (Ino-P)1. G00143 + H2O <=> G00144 + Acetate (R05917, EC 3.5.1.89). Catalysed by N-acetylglucosaminylphosphatidylinositol deacetylase: PIGL (112647296).
(3) (GlcN)1 (Ino-P)1 <=> (GlcN)1 (Ino(acyl)-P)1. Reaction R05918. No gene is listed for this step.
(4) (GlcN)1 (Ino(acyl)-P)1 <=> (GlcN)1 (Ino(acyl)-P)1 (Man)1. Dolichyl phosphate D-mannose + G00145 <=> Dolichyl phosphate + G00146 (R05919, EC 2.4.1.-). Catalysed by GPI mannosyltransferase 1 subunit M: PIGM (112642976).
(5) (GlcN)1 (Ino(acyl)-P)1 (Man)1 <=> (GlcN)1 (Ino(acyl)-P)1 (Man)2. G00146 + Dolichyl phosphate D-mannose <=> G13128 + Dolichyl phosphate (R12350, EC 2.4.1.-). Catalysed by GPI mannosyltransferase 2: PIGV (112659865).
(6) (GlcN)1 (Ino(acyl)-P)1 (Man)2 <=> (GlcN)1 (Ino(acyl)-P)1 (Man)2 (EtN)1 (P)1. G13128 + Phosphatidylethanolamine <=> G00148 + 1,2-Diacyl-sn-glycerol (R12351, EC 2.7.-.-). Catalysed by GPI ethanolamine phosphate transferase 1: PIGN (112644041).
(7) (GlcN)1 (Ino(acyl)-P)1 (Man)2 (EtN)1 (P)1 <=> (GlcN)1 (Ino(acyl)-P)1 (Man)3 (EtN)1 (P)1. Dolichyl phosphate D-mannose + G00148 <=> Dolichyl phosphate + G00149 (R05922, EC 2.4.1.-). Catalysed by GPI mannosyltransferase 3: PIGB (112675894).
(8) (GlcN)1 (Ino(acyl)-P)1 (Man)3 (EtN)1 (P)1 <=> (GlcN)1 (Ino(acyl)-P)1 (Man)3 (EtN)2 (P)2. Phosphatidylethanolamine + G00149 <=> 1,2-Diacyl-sn-glycerol + G13044 (R08107, EC 2.7.-.-). Catalysed by GPI ethanolamine phosphate transferase 2/3 subunit F: PIGF (112671622); GPI ethanolamine phosphate transferase 3 subunit O: PIGO (112649863).
(9) (GlcN)1 (Ino(acyl)-P)1 (Man)3 (EtN)2 (P)2 <=> (GlcN)1 (Ino(acyl)-P)1 (Man)3 (EtN)3 (P)3. Phosphatidylethanolamine + G13044 <=> 1,2-Diacyl-sn-glycerol + G13152 (R12702, EC 2.7.-.-). Catalysed by GPI ethanolamine phosphate transferase 2/3 subunit F: PIGF; ethanolamine phosphate transferase 2 subunit G: PIGG (112653125).

[De novo pyrimidine biosynthesis, glutamine (+ PRPP) => UMP (module M00051, partly present)]
(1) L-Glutamine <=> Carbamoyl phosphate. 2 ATP + L-Glutamine + HCO3- + H2O <=> 2 ADP + Orthophosphate + L-Glutamate + Carbamoyl phosphate (R00575, EC 6.3.5.5). Catalysed by carbamoyl-phosphate synthase / aspartate carbamoyltransferase / dihydroorotase: CAD (112664634).
(2) Carbamoyl phosphate <=> N-Carbamoyl-L-aspartate. Carbamoyl phosphate + L-Aspartate <=> Orthophosphate + N-Carbamoyl-L-aspartate (R01397, EC 2.1.3.2). Catalysed by carbamoyl-phosphate synthase / aspartate carbamoyltransferase / dihydroorotase: CAD.
(3) N-Carbamoyl-L-aspartate <=> (S)-Dihydroorotate. (S)-Dihydroorotate + H2O <=> N-Carbamoyl-L-aspartate (R01993, EC 3.5.2.3). Catalysed by carbamoyl-phosphate synthase / aspartate carbamoyltransferase / dihydroorotase: CAD.
(4) (S)-Dihydroorotate <=> Orotate. (S)-Dihydroorotate + Quinone <=> Orotate + Hydroquinone (R01868, EC 1.3.5.2). Catalysed by dihydroorotate dehydrogenase: DHODH (112646587).
(5) Orotate + 5-Phospho-alpha-D-ribose 1-diphosphate <=> Orotidine 5'-phosphate. Orotidine 5'-phosphate + Diphosphate <=> Orotate + 5-Phospho-alpha-D-ribose 1-diphosphate (R01870, EC 2.4.2.10). Catalysed by uridine monophosphate synthetase: UMPS (112676945).
(6) Orotidine 5'-phosphate <=> UMP. Orotidine 5'-phosphate <=> UMP + CO2 (R00965, EC 4.1.1.23). Catalysed by uridine monophosphate synthetase: UMPS.

[Malonate semialdehyde pathway, propanoyl-CoA => acetyl-CoA (module M00013, partly present)]
(1) Propanoyl-CoA <=> Propenoyl-CoA. Electron-transferring flavoprotein + Propanoyl-CoA <=> Reduced electron-transferring flavoprotein + Propenoyl-CoA (R04432, EC 1.3.8.1). Catalysed by butyryl-CoA dehydrogenase: ACADS. Alternatively: Propanoyl-CoA + Oxygen <=> Propenoyl-CoA + Hydrogen peroxide (R12356, EC 1.3.3.6). Catalysed by acyl-CoA oxidase: ACOX3, ACOX1.
(2) Propenoyl-CoA <=> 3-Hydroxypropionyl-CoA. 3-Hydroxypropionyl-CoA <=> Propenoyl-CoA + H2O (R03045, EC 4.2.1.17). Catalysed by enoyl-CoA hydratase: ECHS1; enoyl-CoA hydratase / 3-hydroxyacyl-CoA dehydrogenase / 3,2-trans-enoyl-CoA isomerase: EHHADH; enoyl-CoA hydratase / long-chain 3-hydroxyacyl-CoA dehydrogenase: HADHA.
(3) 3-Hydroxypropionyl-CoA <=> 3-Hydroxypropanoate. 3-Hydroxypropanoate + CoA <=> 3-Hydroxypropionyl-CoA + H2O (R03158, EC 3.1.2.4). Catalysed by 3-hydroxyisobutyryl-CoA hydrolase: HIBCH (112656740).
(4) 3-Hydroxypropanoate <=> 3-Oxopropanoate. Reaction R01608. No gene is listed for this step.
(5) 3-Oxopropanoate <=> Acetyl-CoA. 3-Oxopropanoate + CoA + NAD+ <=> Acetyl-CoA + CO2 + NADH + H+ (R00705, EC 1.2.1.18, 1.2.1.27). Catalysed by malonate-semialdehyde dehydrogenase (acetylating) / methylmalonate-semialdehyde dehydrogenase: ALDH6A1 (112657371). Alternatively: 3-Oxopropanoate + CoA + NADP+ <=> Acetyl-CoA + CO2 + NADPH + H+ (R00706, EC 1.2.1.18). Catalysed by malonate-semialdehyde dehydrogenase (acetylating) / methylmalonate-semialdehyde dehydrogenase: ALDH6A1.

[Heme biosynthesis, bacteria, glutamyl-tRNA => coproporphyrin III => heme (module M00926, partly present)]
(1) L-Glutamyl-tRNA(Glu) <=> (S)-4-Amino-5-oxopentanoate. Reaction R04109. No gene is listed for this step.
(2) (S)-4-Amino-5-oxopentanoate <=> 5-Aminolevulinate. Reaction R02272. No gene is listed for this step.
(3) 5-Aminolevulinate <=> Porphobilinogen. Reaction R00036 (ALAD), as in step 2 of module M00868.
(4) Porphobilinogen <=> Hydroxymethylbilane. Reaction R00084 (HMBS), as in step 3 of module M00868.
(5) Hydroxymethylbilane <=> Uroporphyrinogen III. Reaction R03165 (UROS), as in step 4 of module M00868.
(6) Uroporphyrinogen III <=> Coproporphyrinogen III. Reaction R03197 (UROD), as in step 5 of module M00868.
(7) Coproporphyrinogen III <=> Coproporphyrin III. Coproporphyrinogen III + 3 Oxygen <=> Coproporphyrin III + 3 Hydrogen peroxide (R04178, EC 1.3.3.15). Catalysed by protoporphyrinogen/coproporphyrinogen III oxidase: PPOX.
(8) Coproporphyrin III <=> Fe-coproporphyrin III. Fe-coproporphyrin III + 2 H+ <=> Coproporphyrin III + Fe2+ (R11329, EC 4.99.1.9). Catalysed by protoporphyrin/coproporphyrin ferrochelatase: FECH.
(9) Fe-coproporphyrin III <=> Heme. Reaction R11522. No gene is listed for this step.

[NAD biosynthesis, aspartate => quinolinate => NAD (module M00115, partly present)]
(1) L-Aspartate <=> Iminoaspartate. L-Aspartate + NAD+ <=> Iminoaspartate + NADH + H+ (R07410, EC 1.4.1.21). Catalysed by aspartate dehydrogenase: ASPDH (112645096). Alternatively: L-Aspartate + NADP+ <=> Iminoaspartate + NADPH + H+ (R07407, EC 1.4.1.21). Catalysed by aspartate dehydrogenase: ASPDH.
(2) Iminoaspartate <=> Quinolinate. Reaction R04292. No gene is listed for this step.
(3) Quinolinate <=> Nicotinate D-ribonucleotide. Reaction R03348 (QPRT), as in step 7 of module M00912.
(4) Nicotinate D-ribonucleotide <=> Deamino-NAD+. Reaction R03005 (NMNAT1, NMNAT2, NMNAT3), as in step 8 of module M00912.
(5) Deamino-NAD+ <=> NAD+. Reaction R00257 (NADSYN1), as in step 9 of module M00912.

[Purine degradation, xanthine => urea (module M00546, partly present)]
(1) Xanthine <=> Urate. Reaction R02103 (XDH), as in step 7 of module M00958. Alternatively: Reaction R02107 (XDH), as in step 7 of module M00958.
(2) Urate <=> 5-Hydroxyisourate. Urate + Oxygen + H2O <=> 5-Hydroxyisourate + Hydrogen peroxide (R02106, EC 1.7.3.3). Catalysed by urate oxidase: 112640984.
(3) 5-Hydroxyisourate <=> 5-Hydroxy-2-oxo-4-ureido-2,5-dihydro-1H-imidazole-5-carboxylate. Reaction R06601. No gene is listed for this step.
(4) 5-Hydroxy-2-oxo-4-ureido-2,5-dihydro-1H-imidazole-5-carboxylate <=> (S)-Allantoin. 5-Hydroxy-2-oxo-4-ureido-2,5-dihydro-1H-imidazole-5-carboxylate <=> (S)-Allantoin + CO2 (R06604, EC 4.1.1.97). Catalysed by 2-oxo-4-hydroxy-4-carboxy-5-ureidoimidazoline decarboxylase: URAD (112669486).
(5) (S)-Allantoin <=> Allantoate. Reaction R02425. No gene is listed for this step.
(6) Allantoate <=> Urea. Allantoate + H2O <=> (S)-Ureidoglycolate + Urea (R02422, EC 3.5.3.4). Catalysed by allantoicase: ALLC (112664906).

[Lipoic acid biosynthesis, plants and bacteria, octanoyl-ACP => dihydrolipoyl-E2/H (module M00881, partly present)]
(1) Octanoyl-[acp] <=> [Lipoyl-carrier protein E2]-N6-octanoyl-L-lysine. Octanoyl-[acp] + Lipoyl-carrier protein E2 <=> [Lipoyl-carrier protein E2]-N6-octanoyl-L-lysine + Acyl-carrier protein (R12427, EC 2.3.1.181). Catalysed by lipoyltransferase 1: LIPT1.
(2) [Lipoyl-carrier protein E2]-N6-octanoyl-L-lysine <=> Enzyme N6-(dihydrolipoyl)lysine. [Lipoyl-carrier protein E2]-N6-octanoyl-L-lysine + [Fe-S] cluster scaffold protein carrying a [4Fe-4S]2+ cluster + 2 S-Adenosyl-L-methionine + 2 Reduced [2Fe-2S] ferredoxin + 8 H+ <=> Enzyme N6-(dihydrolipoyl)lysine + [Fe-S] cluster scaffold protein + 2 Hydrogen sulfide + 4 Fe2+ + 2 L-Methionine + 2 5'-Deoxyadenosine + 2 Oxidized [2Fe-2S] ferredoxin (R12423, EC 2.8.1.8). Catalysed by lipoyl synthase: LIAS.
(3) From the substrate of step 1: Octanoyl-[acp] <=> [Glycine cleavage system H]-N6-octanoyl-L-lysine. Reaction R12428 (LIPT2), as in step 1 of module M00883.
(4) [Glycine cleavage system H]-N6-octanoyl-L-lysine <=> Dihydrolipoylprotein. Reaction R12424 (LIAS), as in step 2 of module M00883.

[C21-Steroid hormone biosynthesis, progesterone => corticosterone/aldosterone (module M00108, partly present)]
(1) Progesterone <=> 11-Deoxycorticosterone. Progesterone + [Reduced NADPH---hemoprotein reductase] + Oxygen <=> 11-Deoxycorticosterone + [Oxidized NADPH---hemoprotein reductase] + H2O (R02213, EC 1.14.14.16). Catalysed by steroid 21-monooxygenase: 112641338.
(2) 11-Deoxycorticosterone <=> Corticosterone. 11-Deoxycorticosterone + 2 Reduced ferredoxin + Oxygen + 2 H+ <=> Corticosterone + 2 Oxidized ferredoxin + H2O (R03851, EC 1.14.15.4). Catalysed by steroid 11beta-monooxygenase: 112662131.
(3) Corticosterone <=> 18-Hydroxycorticosterone. Reaction R03262. No gene is listed for this step.
(4) 18-Hydroxycorticosterone <=> Aldosterone. Reaction R03263. No gene is listed for this step.

[Phosphatidylethanolamine (PE) biosynthesis, PA => PS => PE (module M00093, partly present)]
(1) Phosphatidate <=> CDP-diacylglycerol. CTP + Phosphatidate <=> Diphosphate + CDP-diacylglycerol (R01799, EC 2.7.7.41). Catalysed by phosphatidate cytidylyltransferase: CDS1 (112646082), CDS2 (112673633).
(2) CDP-diacylglycerol <=> Phosphatidylserine. Reaction R01800. No gene is listed for this step.
(3) Phosphatidylserine <=> Phosphatidylethanolamine. Phosphatidylserine <=> Phosphatidylethanolamine + CO2 (R02055, EC 4.1.1.65). Catalysed by phosphatidylserine decarboxylase: PISD (112676841).

[Further reactions]
  Obtusifoliol <=> 4alpha-Methyl-5alpha-ergosta-8,14,24(28)-trien-3beta-ol. Obtusifoliol + 3 [Reduced NADPH---hemoprotein reductase] + 3 Oxygen <=> 4alpha-Methyl-5alpha-ergosta-8,14,24(28)-trien-3beta-ol + Formate + 3 [Oxidized NADPH---hemoprotein reductase] + 4 H2O (R05731, EC 1.14.14.154). Catalysed by sterol 14alpha-demethylase: 112674946.
  4alpha-Methyl-5alpha-ergosta-8,14,24(28)-trien-3beta-ol <=> 4alpha-Methylfecosterol. 4alpha-Methyl-5alpha-ergosta-8,14,24(28)-trien-3beta-ol + NADPH + H+ <=> 4alpha-Methylfecosterol + NADP+ (R07483, EC 1.3.1.70). Catalysed by Delta14-sterol reductase: TM7SF2.
  4alpha-Methylfecosterol <=> 24-Methylenelophenol (R07484, EC 5.3.3.5). Catalysed by cholestenol Delta-isomerase: 112657812, EBP.
  Delta7-Avenasterol <=> 5-Dehydroavenasterol. Delta7-Avenasterol + 2 Ferrocytochrome b5 + Oxygen + 2 H+ <=> 5-Dehydroavenasterol + 2 Ferricytochrome b5 + 2 H2O (R07486, EC 1.14.19.20). Catalysed by Delta7-sterol 5-desaturase: SC5D.
  5-Dehydroavenasterol <=> Isofucosterol (R07487, EC 1.3.1.21). Catalysed by 7-dehydrocholesterol reductase: DHCR7.
  Isofucosterol <=> beta-Sitosterol. Isofucosterol + NADPH + H+ <=> beta-Sitosterol + NADP+ (R07488, EC 1.3.1.-). Catalysed by Delta24-sterol reductase: DHCR24.
  Episterol <=> 5-Dehydroepisterol. Episterol + 2 Ferrocytochrome b5 + Oxygen + 2 H+ <=> 5-Dehydroepisterol + 2 Ferricytochrome b5 + 2 H2O (R07491, EC 1.14.19.20). Catalysed by Delta7-sterol 5-desaturase: SC5D.
  5-Dehydroepisterol <=> 24-Methylenecholesterol (R07492, EC 1.3.1.21). Catalysed by 7-dehydrocholesterol reductase: DHCR7.
  24-Methylenecholesterol <=> Campesterol. 24-Methylenecholesterol + NADPH + H+ <=> Campesterol + NADP+ (R07493, EC 1.3.1.-). Catalysed by Delta24-sterol reductase: DHCR24.
  (3S)-Citramalyl-CoA <=> Acetyl-CoA + Pyruvate (R00237, EC 4.1.3.25). Catalysed by (S)-citramalyl-CoA lyase: CLYBL (112655901).
  OPC8-CoA <=> trans-2-Enoyl-OPC8-CoA. OPC8-CoA + FAD <=> trans-2-Enoyl-OPC8-CoA + FADH2 (R07888, EC 1.3.3.6). Catalysed by acyl-CoA oxidase: ACOX3, ACOX1.
  3-Oxo-OPC8-CoA <=> OPC6-CoA. OPC6-CoA + Acetyl-CoA <=> CoA + 3-Oxo-OPC8-CoA (R07891, EC 2.3.1.16). Catalysed by acetyl-CoA acyltransferase 1: ACAA1.
  OPC6-CoA <=> trans-2-Enoyl-OPC6-CoA. OPC6-CoA + FAD <=> trans-2-Enoyl-OPC6-CoA + FADH2 (R07892, EC 1.3.3.6). Catalysed by acyl-CoA oxidase: ACOX3, ACOX1.
  3-Oxo-OPC6-CoA <=> OPC4-CoA. OPC4-CoA + Acetyl-CoA <=> CoA + 3-Oxo-OPC6-CoA (R07895, EC 2.3.1.16). Catalysed by acetyl-CoA acyltransferase 1: ACAA1.
  OPC4-CoA <=> trans-2-Enoyl-OPC4-CoA. OPC4-CoA + FAD <=> trans-2-Enoyl-OPC4-CoA + FADH2 (R07896, EC 1.3.3.6). Catalysed by acyl-CoA oxidase: ACOX3, ACOX1.
  3-Oxo-OPC4-CoA <=> (+)-7-Isojasmonic acid CoA. (+)-7-Isojasmonic acid CoA + Acetyl-CoA <=> CoA + 3-Oxo-OPC4-CoA (R07899, EC 2.3.1.16). Catalysed by acetyl-CoA acyltransferase 1: ACAA1.
  Pyruvate <=> Oxaloacetate. ATP + Pyruvate + HCO3- <=> ADP + Orthophosphate + Oxaloacetate (R00344, EC 6.4.1.1). Catalysed by pyruvate carboxylase: PC (112659504).
  Citrate <=> Acetyl-CoA. ATP + Citrate + CoA <=> ADP + Orthophosphate + Acetyl-CoA + Oxaloacetate (R00352, EC 2.3.3.8). Catalysed by ATP citrate (pro-S)-lyase: ACLY (112654979).
  (2S)-Ethylmalonyl-CoA <=> (2R)-Ethylmalonyl-CoA (R09979, EC 5.1.99.1). Catalysed by methylmalonyl-CoA/ethylmalonyl-CoA epimerase: MCEE.
  2-Oxoglutarate <=> L-Glutamate. L-Glutamate + NADP+ + H2O <=> 2-Oxoglutarate + Ammonia + NADPH + H+ (R00248, EC 1.4.1.3). Catalysed by glutamate dehydrogenase (NAD(P)+): GLUD1 (112651273), 112652453.
  D-Erythrose 4-phosphate + Glycerone phosphate <=> Sedoheptulose 1,7-bisphosphate. Sedoheptulose 1,7-bisphosphate <=> Glycerone phosphate + D-Erythrose 4-phosphate (R01829, EC 4.1.2.13). Catalysed by fructose-bisphosphate aldolase, class I: ALDOA, ALDOB, 112666448, ALDOC.
